One subsystem of Rectum.out.p_ctg.gfa.seq.fa.len.circular.fa.179 (ParkinsonLab/ChickenGIT_modeling), a genome-scale metabolic model of an organism or community that the file does not name: 47 reactions and 6 genes.

1. Dodecanoyl-[acyl-carrier protein]:malonyl-CoA C-acyltransferase(decarboxylating, oxoacyl- and enoyl-reducing), EC 1.3.1.9
   H+ + NADH + (2E)-Dodecenoyl-[acp] -> NAD + Dodecanoyl-ACP  (cytosol)
   Genes: Rectum_out_p_ctg_gfa_seq_fa_len_circular_1523221_1524564 or Rectum_out_p_ctg_gfa_seq_fa_len_circular_24886_24122 or Rectum_out_p_ctg_gfa_seq_fa_len_circular_287271_285607 or Rectum_out_p_ctg_gfa_seq_fa_len_circular_32151_31408

2. dodecanoyl-[acyl-carrier-protein]:malonyl-[acyl-carrier-protein] C-acyltransferase (decarboxylating), EC 2.3.1.179, 2.3.1.41
   H+ + Dodecanoyl-ACP + Malonyl-acyl-carrierprotein- -> CO2 + 3-oxotetradecanoyl-acp + ACP  (cytosol)
   Genes: Rectum_out_p_ctg_gfa_seq_fa_len_circular_1523221_1524564 or Rectum_out_p_ctg_gfa_seq_fa_len_circular_287271_285607 or Rectum_out_p_ctg_gfa_seq_fa_len_circular_31239_30016 or Rectum_out_p_ctg_gfa_seq_fa_len_circular_32151_31408 or Rectum_out_p_ctg_gfa_seq_fa_len_circular_36467_35568

3. acetyl-CoA:[acyl-carrier-protein] S-acetyltransferase, EC 2.3.1.85, 2.3.1.86
   Acetyl-CoA + ACP <-> CoA + Acetyl-ACP  (cytosol)
   Genes: Rectum_out_p_ctg_gfa_seq_fa_len_circular_1523221_1524564 or Rectum_out_p_ctg_gfa_seq_fa_len_circular_287271_285607 or Rectum_out_p_ctg_gfa_seq_fa_len_circular_32151_31408 or Rectum_out_p_ctg_gfa_seq_fa_len_circular_36467_35568

4. Acyl-[acyl-carrier-protein]:malonyl-[acyl-carrier-protein] C-acyltransferase (decarboxylating), EC 2.3.1.179, 2.3.1.41
   H+ + Malonyl-acyl-carrierprotein- + Acetyl-ACP -> CO2 + Acetoacetyl-ACP + ACP  (cytosol)
   Genes: Rectum_out_p_ctg_gfa_seq_fa_len_circular_1523221_1524564 or Rectum_out_p_ctg_gfa_seq_fa_len_circular_287271_285607 or Rectum_out_p_ctg_gfa_seq_fa_len_circular_31239_30016 or Rectum_out_p_ctg_gfa_seq_fa_len_circular_32151_31408 or Rectum_out_p_ctg_gfa_seq_fa_len_circular_36467_35568

5. (3R)-3-Hydroxybutanoyl-[acyl-carrier-protein] hydro-lyase, EC 4.2.1.59, 4.2.1.58, 4.2.1.60, 4.2.1.61
   (R)-3-Hydroxybutanoyl-[acyl-carrier protein] -> H2O + But-2-enoyl-[acyl-carrier protein]  (cytosol)

6. Butyryl-[acyl-carrier protein]:malonyl-CoA C-acyltransferase(decarboxylating, oxoacyl- and enoyl-reducing), EC 1.3.1.9
   H+ + NADH + But-2-enoyl-[acyl-carrier protein] -> NAD + Butyryl-ACP  (cytosol)
   Genes: Rectum_out_p_ctg_gfa_seq_fa_len_circular_1523221_1524564 or Rectum_out_p_ctg_gfa_seq_fa_len_circular_24886_24122 or Rectum_out_p_ctg_gfa_seq_fa_len_circular_287271_285607 or Rectum_out_p_ctg_gfa_seq_fa_len_circular_32151_31408

7. butyryl-[acyl-carrier protein]:malonyl-[acyl-carrier-protein] C-acyltransferase (decarboxylating), EC 2.3.1.179, 2.3.1.41
   H+ + Butyryl-ACP + Malonyl-acyl-carrierprotein- -> CO2 + 3-Oxohexanoyl-[acp] + ACP  (cytosol)
   Genes: Rectum_out_p_ctg_gfa_seq_fa_len_circular_1523221_1524564 or Rectum_out_p_ctg_gfa_seq_fa_len_circular_287271_285607 or Rectum_out_p_ctg_gfa_seq_fa_len_circular_31239_30016 or Rectum_out_p_ctg_gfa_seq_fa_len_circular_32151_31408 or Rectum_out_p_ctg_gfa_seq_fa_len_circular_36467_35568

8. 3-hydroxyacyl-[acyl-carrier-protein] dehydratase (n-C4:0), EC 4.2.1.59, 4.2.1.58, 4.2.1.60, 4.2.1.61
   (R)-3-Hydroxyacyl-[acyl-carrier protein] <-> H2O + But-2-enoyl-[acyl-carrier protein]  (cytosol)

9. (3R)-3-Hydroxybutanoyl-[acyl-carrier-protein] hydro-lyase, EC 2.3.1.85, 2.3.1.86
   D-3-Hydroxyhexanoyl-[acp] <-> H2O + (2E)-Hexenoyl-[acp]  (cytosol)
   Genes: Rectum_out_p_ctg_gfa_seq_fa_len_circular_1523221_1524564 or Rectum_out_p_ctg_gfa_seq_fa_len_circular_287271_285607 or Rectum_out_p_ctg_gfa_seq_fa_len_circular_32151_31408

10. Hexanoyl-[acyl-carrier protein]:malonyl-CoA C-acyltransferase(decarboxylating, oxoacyl- and enoyl-reducing), EC 1.3.1.9
   H+ + NADH + (2E)-Hexenoyl-[acp] -> NAD + Hexanoyl-ACP  (cytosol)
   Genes: Rectum_out_p_ctg_gfa_seq_fa_len_circular_1523221_1524564 or Rectum_out_p_ctg_gfa_seq_fa_len_circular_24886_24122 or Rectum_out_p_ctg_gfa_seq_fa_len_circular_287271_285607 or Rectum_out_p_ctg_gfa_seq_fa_len_circular_32151_31408

11. hexanoyl-[acyl-carrier protein]:malonyl-[acyl-carrier-protein] C-acyltransferase (decarboxylating), EC 2.3.1.179, 2.3.1.41
   H+ + Hexanoyl-ACP + Malonyl-acyl-carrierprotein- -> CO2 + 3-oxooctanoyl-acp + ACP  (cytosol)
   Genes: Rectum_out_p_ctg_gfa_seq_fa_len_circular_1523221_1524564 or Rectum_out_p_ctg_gfa_seq_fa_len_circular_287271_285607 or Rectum_out_p_ctg_gfa_seq_fa_len_circular_31239_30016 or Rectum_out_p_ctg_gfa_seq_fa_len_circular_32151_31408 or Rectum_out_p_ctg_gfa_seq_fa_len_circular_36467_35568

12. (3R)-3-Hydroxypalmitoyl-[acyl-carrier-protein] hydro-lyase, EC 2.3.1.85, 2.3.1.86
   R-3-hydroxypalmitoyl-acyl-carrierprotein- <-> H2O + (2E)-Hexadecenoyl-[acp]  (cytosol)
   Genes: Rectum_out_p_ctg_gfa_seq_fa_len_circular_1523221_1524564 or Rectum_out_p_ctg_gfa_seq_fa_len_circular_287271_285607 or Rectum_out_p_ctg_gfa_seq_fa_len_circular_32151_31408

13. Hexadecanoyl-[acyl-carrier protein]:malonyl-CoA C-acyltransferase(decarboxylating, oxoacyl- and enoyl-reducing), EC 1.3.1.9
   H+ + NADH + (2E)-Hexadecenoyl-[acp] -> NAD + hexadecanoyl-acp  (cytosol)
   Genes: Rectum_out_p_ctg_gfa_seq_fa_len_circular_1523221_1524564 or Rectum_out_p_ctg_gfa_seq_fa_len_circular_24886_24122 or Rectum_out_p_ctg_gfa_seq_fa_len_circular_287271_285607 or Rectum_out_p_ctg_gfa_seq_fa_len_circular_32151_31408

14. trans hexadecenoyl-[acp] reductase, EC 1.3.1.9
   H+ + NADH + (2E)-Hexadecenoyl-[acp] -> NAD + Palmitoyl-ACP  (cytosol)
   Genes: Rectum_out_p_ctg_gfa_seq_fa_len_circular_24886_24122

15. 3-oxoacyl-[acyl-carrier-protein] synthase (n-C18:0), EC 2.3.1.179, 2.3.1.41
   H+ + Malonyl-acyl-carrierprotein- + Palmitoyl-ACP -> CO2 + ACP + 3-Oxooctadecanoyl-[acyl-carrier protein]  (cytosol)
   Genes: Rectum_out_p_ctg_gfa_seq_fa_len_circular_31239_30016

16. (3R)-3-Hydroxybutanoyl-[acyl-carrier-protein] hydro-lyase, EC 2.3.1.85, 2.3.1.86
   (R)-3-Hydroxydecanoyl-[acyl-carrier protein] <-> H2O + (2E)-Decenoyl-[acp]  (cytosol)
   Genes: Rectum_out_p_ctg_gfa_seq_fa_len_circular_1523221_1524564 or Rectum_out_p_ctg_gfa_seq_fa_len_circular_287271_285607 or Rectum_out_p_ctg_gfa_seq_fa_len_circular_32151_31408

17. Decanoyl-[acyl-carrier protein]:malonyl-CoA C-acyltransferase(decarboxylating, oxoacyl- and enoyl-reducing), EC 1.3.1.9
   H+ + NADH + (2E)-Decenoyl-[acp] -> NAD + Decanoyl-ACP  (cytosol)
   Genes: Rectum_out_p_ctg_gfa_seq_fa_len_circular_1523221_1524564 or Rectum_out_p_ctg_gfa_seq_fa_len_circular_24886_24122 or Rectum_out_p_ctg_gfa_seq_fa_len_circular_287271_285607 or Rectum_out_p_ctg_gfa_seq_fa_len_circular_32151_31408

18. Decanoyl-[acyl-carrier protein]:malonyl-[acyl-carrier-protein] C-acyltransferase (decarboxylating), EC 2.3.1.179, 2.3.1.41
   H+ + Decanoyl-ACP + Malonyl-acyl-carrierprotein- -> CO2 + 3-oxododecanoyl-acp + ACP  (cytosol)
   Genes: Rectum_out_p_ctg_gfa_seq_fa_len_circular_1523221_1524564 or Rectum_out_p_ctg_gfa_seq_fa_len_circular_287271_285607 or Rectum_out_p_ctg_gfa_seq_fa_len_circular_31239_30016 or Rectum_out_p_ctg_gfa_seq_fa_len_circular_32151_31408 or Rectum_out_p_ctg_gfa_seq_fa_len_circular_36467_35568

19. (3R)-3-Hydroxybutanoyl-[acyl-carrier-protein] hydro-lyase, EC 2.3.1.85, 2.3.1.86
   (R)-3-Hydroxyoctanoyl-[acyl-carrier protein] -> H2O + (2E)-Octenoyl-[acp]  (cytosol)
   Genes: Rectum_out_p_ctg_gfa_seq_fa_len_circular_1523221_1524564 or Rectum_out_p_ctg_gfa_seq_fa_len_circular_287271_285607 or Rectum_out_p_ctg_gfa_seq_fa_len_circular_32151_31408

20. Octanoyl-[acyl-carrier protein]:malonyl-CoA C-acyltransferase(decarboxylating, oxoacyl- and enoyl-reducing), EC 1.3.1.9
   H+ + NADH + (2E)-Octenoyl-[acp] -> NAD + Octanoyl-ACP  (cytosol)
   Genes: Rectum_out_p_ctg_gfa_seq_fa_len_circular_1523221_1524564 or Rectum_out_p_ctg_gfa_seq_fa_len_circular_24886_24122 or Rectum_out_p_ctg_gfa_seq_fa_len_circular_287271_285607 or Rectum_out_p_ctg_gfa_seq_fa_len_circular_32151_31408

21. Octanoyl-[acyl-carrier protein]:malonyl-[acyl-carrier-protein] C-acyltransferase (decarboxylating), EC 2.3.1.179, 2.3.1.41
   H+ + Octanoyl-ACP + Malonyl-acyl-carrierprotein- -> CO2 + 3-oxodecanoyl-acp + ACP  (cytosol)
   Genes: Rectum_out_p_ctg_gfa_seq_fa_len_circular_1523221_1524564 or Rectum_out_p_ctg_gfa_seq_fa_len_circular_287271_285607 or Rectum_out_p_ctg_gfa_seq_fa_len_circular_31239_30016 or Rectum_out_p_ctg_gfa_seq_fa_len_circular_32151_31408 or Rectum_out_p_ctg_gfa_seq_fa_len_circular_36467_35568

22. (3R)-3-Hydroxypalmitoyl-[acyl-carrier-protein] hydro-lyase, EC 2.3.1.85, 2.3.1.86
   HMA <-> H2O + (2E)-Tetradecenoyl-[acp]  (cytosol)
   Genes: Rectum_out_p_ctg_gfa_seq_fa_len_circular_1523221_1524564 or Rectum_out_p_ctg_gfa_seq_fa_len_circular_287271_285607 or Rectum_out_p_ctg_gfa_seq_fa_len_circular_32151_31408

23. Tetradecanoyl-[acyl-carrier protein]:malonyl-CoA C-acyltransferase(decarboxylating, oxoacyl- and enoyl-reducing), EC 1.3.1.9
   H+ + NADH + (2E)-Tetradecenoyl-[acp] -> NAD + Myristoyl-ACP  (cytosol)
   Genes: Rectum_out_p_ctg_gfa_seq_fa_len_circular_1523221_1524564 or Rectum_out_p_ctg_gfa_seq_fa_len_circular_24886_24122 or Rectum_out_p_ctg_gfa_seq_fa_len_circular_287271_285607 or Rectum_out_p_ctg_gfa_seq_fa_len_circular_32151_31408

24. Tetradecanoyl-[acyl-carrier protein]:malonyl-[acyl-carrier-protein] C-acyltransferase (decarboxylating), EC 2.3.1.179, 2.3.1.41
   H+ + Myristoyl-ACP + Malonyl-acyl-carrierprotein- -> CO2 + 3-oxohexadecanoyl-acp + ACP  (cytosol)
   Genes: Rectum_out_p_ctg_gfa_seq_fa_len_circular_1523221_1524564 or Rectum_out_p_ctg_gfa_seq_fa_len_circular_287271_285607 or Rectum_out_p_ctg_gfa_seq_fa_len_circular_31239_30016 or Rectum_out_p_ctg_gfa_seq_fa_len_circular_32151_31408 or Rectum_out_p_ctg_gfa_seq_fa_len_circular_36467_35568

25. acyl-[acyl-carrier-protein]:NAD+ oxidoreductase, EC 1.3.1.9
   H+ + NADH + trans-2,3-Dehydroacyl-[acyl-carrier protein] -> NAD + Acyl-[acyl-carrier protein]  (cytosol)
   Genes: Rectum_out_p_ctg_gfa_seq_fa_len_circular_24886_24122

26. (3R)-3-Hydroxypalmitoyl-[acyl-carrier protein] hydro-lyase, EC 4.2.1.59, 4.2.1.58, 4.2.1.60, 4.2.1.61
   R-3-hydroxypalmitoyl-acyl-carrierprotein- <-> H2O + 2-Hexadecenoyl-[acyl-carrier protein]  (cytosol)

27. rxn07579, EC 1.3.1.9
   H+ + NADH + (2E)-Octadecenoyl-[acp] -> NAD + Stearoyl-[acyl-carrier protein]  (cytosol)
   Genes: Rectum_out_p_ctg_gfa_seq_fa_len_circular_24886_24122

28. 3-hydroxyacyl-[acyl-carrier-protein] dehydratase (n-C12:1), EC 4.2.1.59, 4.2.1.58, 4.2.1.60, 4.2.1.61
   (R)-3-hydroxy-cis-dodec-5-enoyl-[acyl-carrier protein] -> H2O + trans-3-cis-5-dodecenoyl-[acyl-carrier protein]  (cytosol)

29. enoyl-[acyl-carrier-protein] reductase (NADH) (n-C12:1), EC 1.3.1.9
   H+ + NADH + trans-3-cis-5-dodecenoyl-[acyl-carrier protein] <-> NAD + cis-dodec-5-enoyl-[acyl-carrier protein]  (cytosol)
   Genes: Rectum_out_p_ctg_gfa_seq_fa_len_circular_24886_24122

30. 3-oxoacyl-[acyl-carrier-protein] synthase (n-C14:1), EC 2.3.1.179, 2.3.1.41
   H+ + Malonyl-acyl-carrierprotein- + cis-dodec-5-enoyl-[acyl-carrier protein] -> CO2 + ACP + 3-oxo-cis-myristol-7-eoyl-[acyl-carrier protein]  (cytosol)
   Genes: Rectum_out_p_ctg_gfa_seq_fa_len_circular_31239_30016

31. 3-hydroxyacyl-[acyl-carrier-protein] dehydratase (n-C14:1), EC 4.2.1.59, 4.2.1.58, 4.2.1.60, 4.2.1.61
   (R)-3-hydroxy-cis-myristol-7-eoyl-[acyl-carrier protein] -> H2O + trans-3-cis-7-myristoleoyl-[acyl-carrier protein]  (cytosol)

32. enoyl-[acyl-carrier-protein] reductase (NADH) (n-C14:1), EC 1.3.1.9
   H+ + NADH + trans-3-cis-7-myristoleoyl-[acyl-carrier protein] <-> NAD + Tetradecenoyl-ACP  (cytosol)
   Genes: Rectum_out_p_ctg_gfa_seq_fa_len_circular_24886_24122

33. 3-oxoacyl-[acyl-carrier-protein] synthase (n-C16:1), EC 2.3.1.179, 2.3.1.41
   H+ + Malonyl-acyl-carrierprotein- + Tetradecenoyl-ACP -> CO2 + ACP + 3-oxo-cis-palm-9-eoyl-[acyl-carrier protein]  (cytosol)
   Genes: Rectum_out_p_ctg_gfa_seq_fa_len_circular_31239_30016

34. 3-hydroxyacyl-[acyl-carrier-protein] dehydratase (n-C16:1), EC 4.2.1.59, 4.2.1.58, 4.2.1.60, 4.2.1.61
   (R)-3-hydroxy-cis-palm-9-eoyl-[acyl-carrier protein] -> H2O + trans-3-cis-9-palmitoleoyl-[acyl-carrier protein]  (cytosol)

35. enoyl-[acyl-carrier-protein] reductase (NADH) (n-C16:1), EC 1.3.1.9
   H+ + NADH + trans-3-cis-9-palmitoleoyl-[acyl-carrier protein] <-> NAD + Hexadecenoyl-ACP  (cytosol)
   Genes: Rectum_out_p_ctg_gfa_seq_fa_len_circular_24886_24122

36. 3-oxoacyl-[acyl-carrier-protein] synthase (n-C18:1), EC 2.3.1.179, 2.3.1.41
   H+ + Malonyl-acyl-carrierprotein- + Hexadecenoyl-ACP -> CO2 + ACP + 3-oxo-cis-vacc-11-enoyl-[acyl-carrier protein]  (cytosol)
   Genes: Rectum_out_p_ctg_gfa_seq_fa_len_circular_31239_30016

37. 3-hydroxyacyl-[acyl-carrier-protein] dehydratase (n-C18:0), EC 4.2.1.59, 4.2.1.58, 4.2.1.60, 4.2.1.61
   R-3-Hydroxyoctadecanoyl-acyl-carrierprotein- -> H2O + trans-octadec-2-enoyl-[acyl-carrier protein]  (cytosol)

38. 3-hydroxyacyl-[acyl-carrier-protein] dehydratase (n-C18:1), EC 4.2.1.59, 4.2.1.58, 4.2.1.60, 4.2.1.61
   (R)-3-hydroxy-cis-vacc-11-enoyl-[acyl-carrier protein] -> H2O + trans-3-cis-11-vacceoyl-[acyl-carrier protein]  (cytosol)

39. enoyl-[acyl-carrier-protein] reductase (NADH) (n-C18:1), EC 1.3.1.9
   H+ + NADH + trans-3-cis-11-vacceoyl-[acyl-carrier protein] <-> NAD + Octadecenoyl-ACP  (cytosol)
   Genes: Rectum_out_p_ctg_gfa_seq_fa_len_circular_24886_24122

40. 3-oxoacyl-[acyl-carrier-protein] synthase (n-C12:1), EC 2.3.1.179, 2.3.1.41
   H+ + Malonyl-acyl-carrierprotein- + cis-dec-3-enoyl-[acyl-carrier protein] -> CO2 + ACP + 3-oxo-cis-dodec-5-enoyl-[acyl-carrier protein]  (cytosol)
   Genes: Rectum_out_p_ctg_gfa_seq_fa_len_circular_31239_30016

41. beta-ketoacyl-ACP synthase (2), EC 2.3.1.180
   H+ + Acetyl-CoA + Malonyl-acyl-carrierprotein- -> CO2 + CoA + Acetoacetyl-ACP  (cytosol)
   Genes: Rectum_out_p_ctg_gfa_seq_fa_len_circular_36467_35568

42. b-ketoacyl synthetase (Iso-C14:0), EC 2.3.1.179, 2.3.1.41
   12 H+ + 8 NADPH + 4 Malonyl-acyl-carrierprotein- + Iso-C6:0 ACP -> 4 H2O + 4 CO2 + 8 NADP + 4 ACP + Iso-C14:0 ACP  (cytosol)
   Genes: Rectum_out_p_ctg_gfa_seq_fa_len_circular_31239_30016

43. b-ketoacyl synthetase (Iso-C15:0), EC 2.3.1.179, 2.3.1.41
   12 H+ + 8 NADPH + 4 Malonyl-acyl-carrierprotein- + Iso-C7:0 ACP -> 4 H2O + 4 CO2 + 8 NADP + 4 ACP + iso-C15:0 ACP  (cytosol)
   Genes: Rectum_out_p_ctg_gfa_seq_fa_len_circular_31239_30016

44. b-ketoacyl synthetase (C15:0), EC 2.3.1.179, 2.3.1.41
   15 H+ + 10 NADPH + 5 Malonyl-acyl-carrierprotein- + Fatty Acid (n-C5:0 ACP) -> 5 H2O + 5 CO2 + 10 NADP + 5 ACP + pentadecanoyl-ACP (n-C15:0ACP)  (cytosol)
   Genes: Rectum_out_p_ctg_gfa_seq_fa_len_circular_31239_30016

45. b-ketoacyl synthetase (Iso-C16:0), EC 2.3.1.179, 2.3.1.41
   15 H+ + 10 NADPH + 5 Malonyl-acyl-carrierprotein- + Iso-C6:0 ACP -> 5 H2O + 5 CO2 + 10 NADP + 5 ACP + Iso-C16:0 ACP  (cytosol)
   Genes: Rectum_out_p_ctg_gfa_seq_fa_len_circular_31239_30016

46. b-ketoacyl synthetase (C17:0), EC 2.3.1.179, 2.3.1.41
   18 H+ + 12 NADPH + 6 Malonyl-acyl-carrierprotein- + Fatty Acid (n-C5:0 ACP) -> 6 H2O + 6 CO2 + 12 NADP + 6 ACP + heptadecanoyl-ACP (n-C17:0ACP)  (cytosol)
   Genes: Rectum_out_p_ctg_gfa_seq_fa_len_circular_31239_30016

47. MALONYL-ACPDECARBOX-RXN, EC 2.3.1.179, 2.3.1.41
   H+ + Malonyl-acyl-carrierprotein- -> CO2 + Acetyl-ACP  (cytosol)
   Genes: Rectum_out_p_ctg_gfa_seq_fa_len_circular_31239_30016

Subsystem: streptorubin B biosynthesis